Lactobacillus plantarum strain L. plantarum A6 (Tjmoutinho/Lactobacillus): Terpenoid backbone biosynthesis
Organism: Lactiplantibacillus plantarum
9 reactions and 12 genes.
The model file names no subsystems; reactions are grouped by the subsystem or pathway that their identifiers have in BiGG, VMH, KEGG or MetaCyc, so a group may be only a fragment of its pathway.

1. ATP:(R)-mevalonate 5-phosphotransferase, EC 2.7.1.36
   ATP + Mevalonic acid ⇌ ADP + H+ + 5-phosphomevalonate  (cytosol)
   Genes: 1590_._625_._peg_._1591 or (1590_._625_._peg_._282 or 1590_._625_._peg_._3542)

2. ATP:(R)-5-phosphomevalonate phosphotransferase, EC 2.7.4.2
   ATP + H+ + 5-phosphomevalonate ⇌ ADP + 5-diphosphomevalonate  (cytosol)
   Genes: 1590_._625_._peg_._1589

3. ATP:(R)-5-diphosphomevalonate carboxy-lyase (adding ATP; isopentenyl-diphosphate-forming), EC 4.1.1.33
   ATP + 5-diphosphomevalonate → ADP + Phosphate + CO2 + Isopentenyldiphosphate  (cytosol)
   Genes: 1590_._625_._peg_._1590

4. trans,trans-Farnesyl-diphosphate:isopentenyl-diphosphate farnesyltranstransferase, EC 2.5.1.29
   Isopentenyldiphosphate + Farnesyldiphosphate → PPi + H+ + Geranylgeranyl diphosphate  (cytosol)
   Genes: (1590_._625_._peg_._1029 or 1590_._625_._peg_._1088) or 1590_._625_._peg_._1030

5. Isopentenyl-diphosphate delta3-delta2-isomerase, EC 5.3.3.2
   Isopentenyldiphosphate ⇌ DMAPP  (cytosol)
   Genes: 1590_._625_._peg_._1588

6. Dimethylallyl-diphosphate:isopentenyl-diphosphate, EC 2.5.1.1
   Isopentenyldiphosphate + DMAPP → PPi + H+ + Geranyldiphosphate  (cytosol)
   Genes: 1590_._625_._peg_._1467

7. Geranyl-diphosphate:isopentenyl-diphosphate geranyltrans-transferase, EC 2.5.1.10
   Isopentenyldiphosphate + Geranyldiphosphate → PPi + H+ + Farnesyldiphosphate  (cytosol)
   Genes: 1590_._625_._peg_._1467 or 1590_._625_._peg_._1467

8. Undecaprenyl diphosphate synthase, EC 2.5.1.31
   8 Isopentenyldiphosphate + Farnesyldiphosphate ⇌ 8 PPi + 8 H+ + Bactoprenyl diphosphate  (cytosol)
   Genes: 1590_._625_._peg_._1874

9. (R)-Mevalonate:NAD+ oxidoreductase (CoA-acetylating), EC 1.1.1.88
   2 NAD + CoA + Mevalonic acid ⇌ 2 NADH + 2 H+ + HMG-CoA  (cytosol)
   Genes: 1590_._625_._peg_._528

Genes: 1590_._625_._peg_._1029, 1590_._625_._peg_._1088, 1590_._625_._peg_._1030, 1590_._625_._peg_._1588, 1590_._625_._peg_._1590, 1590_._625_._peg_._1591, 1590_._625_._peg_._282, 1590_._625_._peg_._3542, 1590_._625_._peg_._528, 1590_._625_._peg_._1467, 1590_._625_._peg_._1589, 1590_._625_._peg_._1874